Pyruvate metabolism in an organism or community that the file does not name
Subsystem of lane121s003964_megahit (franciscozorrilla/soil_auxo), a genome-scale metabolic model of an organism or community that the file does not name. It holds 11 reactions and 13 genes.
The model file names no subsystems; reactions are grouped by the subsystem or pathway that their identifiers have in BiGG, VMH, KEGG or MetaCyc, so a group may be only a fragment of its pathway.

1. Acetate kinase (ACKr), EC 2.7.2.1, 2.7.2.15
   Acetate + ATP <-> Acetyl phosphate + ADP  (cytosol)
   Genes: k141_73_flag_0_multi_308_3876_len_1381611_299

2. Phosphotransacetylase (PTAr), EC 2.3.1.8
   Acetyl-CoA + Phosphate <-> Acetyl phosphate + CoA  (cytosol)
   Genes: k141_77_flag_1_multi_352_9859_len_598219_139

3. Acetyl-CoA synthetase (ACS), EC 6.2.1.1
   Acetate + ATP + CoA -> Acetyl-CoA + AMP + Diphosphate  (cytosol)
   Genes: k141_73_flag_0_multi_308_3876_len_1381611_1121 or k141_73_flag_0_multi_308_3876_len_1381611_276

4. Acetaldehyde dehydrogenase (acetylating) (ACALD), EC 1.2.1.10
   Acetaldehyde + CoA + NAD+ <-> Acetyl-CoA + H+ + NADH  (cytosol)
   Genes: k141_77_flag_1_multi_352_9859_len_598219_513

5. Succinyl-CoA:acetate CoA transferase (SUCOAACTr), EC 2.8.3.18
   Acetate + Succinyl-CoA <-> Acetyl-CoA + Succinate  (cytosol)
   Genes: k141_59_flag_0_multi_321_9768_len_331806_59

6. Aldose reductase (acetol) (ALR3)
   Acetol cytosol + H+ + NADPH -> (S)-Propane-1,2-diol + NADP+  (cytosol)

7. D-lactate dehydrogenase (LDH_D), EC 1.1.1.28
   D-Lactate + NAD+ <-> H+ + NADH + Pyruvate  (cytosol)

8. Pyruvate flavodoxin oxidoreductase (PFOR), EC 1.2.7.-, 1.2.7.1
   CoA + Flavodoxin (oxidized) - obsolete + H+ + Pyruvate -> Acetyl-CoA + CO2 + Flavodoxin (reduced) - obsolete  (cytosol)
   Genes: k141_37_flag_0_multi_311_3333_len_968611_128

9. Sodium transport out via ABC system (NAabcO), EC 3.6.3.15, 3.6.3.7
   ATP [cytosol] + H2O [cytosol] + Sodium [cytosol] -> ADP [cytosol] + H+ [cytosol] + Sodium [extracellular space] + Phosphate [cytosol]
   Genes: k141_59_flag_0_multi_321_9768_len_331806_44 and k141_59_flag_0_multi_321_9768_len_331806_45

10. Alcohol dehydrogenase  reverse rxn  acetaldehyde   ethanol (ALCD2ir), EC 1.1.1.1, 1.1.1.71
   Acetaldehyde + H+ + NADH <-> Ethanol + NAD+  (cytosol)
   Genes: k141_73_flag_0_multi_308_3876_len_1381611_1057 or k141_77_flag_1_multi_352_9859_len_598219_558

11. Alcohol dehydrogenase (ethanol) (ALCD2x), EC 1.1.1.1, 1.1.1.71
   Ethanol + NAD+ <-> Acetaldehyde + H+ + NADH  (cytosol)
   Genes: k141_46_flag_0_multi_320_8833_len_65932_4 or k141_46_flag_0_multi_320_8833_len_65932_7 or k141_73_flag_0_multi_308_3876_len_1381611_1057